Peptide metabolism in Streptococcus mutans TCI 82
Subsystem of AGORA2 Streptococcus mutans TCI 82, a genome-scale metabolic model of Streptococcus mutans TCI 82, version 2.01. It holds 18 reactions and 3 genes.

- L-alanyl-L-aspartate + H2O <=> L-alanine + L-aspartate in the cytosol. Hydrolysis of L-alanyl-L-aspartate (EC 3.4.11.23), encoded by (K5E_RS0106995 or WP_019322921.1) or K5E_RS0108360.
- L-alanyl-L-glutamine + H2O <=> L-alanine + L-glutamine in the cytosol. Hydrolysis of L-alanyl-L-glutamine (EC 3.4.11.23), encoded by (K5E_RS0106995 or WP_019322921.1) or K5E_RS0108360.
- L-alanyl-L-glutamate + H2O <=> L-alanine + L-glutamate in the cytosol. Hydrolysis of L-alanyl-L-glutamate (EC 3.4.11.23), encoded by (WP_019322921.1 or K5E_RS0106995) or K5E_RS0108360.
- L-alanylglycine + H2O <=> L-alanine + Glycine in the cytosol. Hydrolysis of L-alanylglycine (EC 3.4.11.23), encoded by (K5E_RS0106995 or WP_019322921.1) or K5E_RS0108360.
- L-alanyl-L-histidine + H2O <=> L-alanine + L-histidine in the cytosol. Hydrolysis of L-alanyl-L-histidine (EC 3.4.11.23), encoded by (K5E_RS0106995 or WP_019322921.1) or K5E_RS0108360.
- L-alanyl-L-leucine + H2O <=> L-alanine + L-leucine in the cytosol. Hydrolysis of L-alanyl-L-leucine (EC 3.4.11.23), encoded by (WP_019322921.1 or K5E_RS0106995) or K5E_RS0108360.
- L-alanyl-L-threonine + H2O <=> L-alanine + L-threonine in the cytosol. Hydrolysis of L-alanyl-L-threonine (EC 3.4.11.23), encoded by (K5E_RS0106995 or WP_019322921.1) or K5E_RS0108360.
- H2O + L-methionyl-L-alanine <=> L-alanine + L-methionine in the cytosol. Hydrolysis of L-methionyl-L-alanine (EC 3.4.11.23), encoded by (K5E_RS0106995 or WP_019322921.1) or K5E_RS0108360.
- Glycyl-L-methionine + H2O <=> Glycine + L-methionine in the cytosol. Hydrolysis of Glycyl-L-methionine (EC 3.4.11.23), encoded by (WP_019322921.1 or K5E_RS0106995) or K5E_RS0108360.
- Glycyl-L-asparagine + H2O <=> L-asparagine + Glycine in the cytosol. Hydrolysis of Glycyl-L-asparagine (EC 3.4.11.23), encoded by (K5E_RS0106995 or WP_019322921.1) or K5E_RS0108360.
- Glycyl-L-aspartate + H2O <=> L-aspartate + Glycine in the cytosol. Hydrolysis of Glycyl-L-aspartate (EC 3.4.11.23), encoded by (WP_019322921.1 or K5E_RS0106995) or K5E_RS0108360.
- Glycyl-L-glutamine + H2O <=> L-glutamine + Glycine in the cytosol. Hydrolysis of Glycyl-L-glutamine (EC 3.4.11.23), encoded by (WP_019322921.1 or K5E_RS0106995) or K5E_RS0108360.
- Glycyl-L-glutamate + H2O <=> L-glutamate + Glycine in the cytosol. Hydrolysis of Glycyl-L-glutamate (EC 3.4.11.23), encoded by (WP_019322921.1 or K5E_RS0106995) or K5E_RS0108360.
- Glycylleucine + H2O <=> Glycine + L-leucine in the cytosol. Hydrolysis of Glycylleucine (EC 3.4.11.2), encoded by (WP_019322921.1 or K5E_RS0106995) or K5E_RS0108360.
- Glycylphenylalanine + H2O <=> Glycine + L-phenylalanine in the cytosol. Hydrolysis of Glycylphenylalanine (EC 3.4.11.2), encoded by (WP_019322921.1 or K5E_RS0106995) or K5E_RS0108360.
- Glycylproline + H2O <=> Glycine + L-proline in the cytosol. Hydrolysis of Prolylglycine (EC 3.4.13.18), encoded by (WP_019322921.1 or K5E_RS0106995) or K5E_RS0108360.
- Glycyl-L-tyrosine + H2O <=> Glycine + L-tyrosine in the cytosol. Hydrolysis of Glycyl-L-tyrosine (EC 3.4.11.23), encoded by (K5E_RS0106995 or WP_019322921.1) or K5E_RS0108360.
- Gly-Cys + H2O => L-cysteine + Glycine in the cytosol. Gly-Cys aminopeptidase, encoded by (WP_019322921.1 or K5E_RS0106995) or K5E_RS0108360.